De Novo Triacylglycerol Biosynthesis TG(a-21:0/16:0/i-15:0) (SMP0038030, PW038934)

Organism: Homo sapiens
Category: Metabolic

Description
A triglyceride (TG, triacylglycerol, TAG, or triacylglyceride) is an ester derived from glycerol and three fatty acids. Triglycerides are the main constituents of body fat in humans and other animals, as well as vegetable fat. They are also present in the blood to enable the bidirectional transference of adipose fat and blood glucose from the liver, and are a major component of human skin oils. (Wikipedia) De novo biosynthesis of triglycerides is also known as the phosphatidic acid pathway, and it is mainly associated with the liver and adipose tissue. All membrane-localized enzymes are coloured dark green in the image. First, dihydroxyacetone phosphate (or glycerone phosphate) from glycolysis is used by the cytosolic enzyme glycerol-3-phosphate dehydrogenase [NAD(+)] to synthesize sn-glycerol 3-phosphate. Second, the mitochondrial outer membrane enzyme glycerol-3-phosphate acyltransferase esterifies an acyl-group to the sn-1 position of sn-glycerol 3-phosphate to form 1-acyl-sn-glycerol 3-phosphate (lysophosphatidic acid or LPA). The next three steps are localized to the endoplasmic reticulum membrane. The enzyme 1-acyl-sn-glycerol-3-phosphate acyltransferase converts LPA into phosphatidic acid (1,2-diacyl-sn-glycerol 3-phosphate) by esterifying an acyl-group to the sn-2 position of the glycerol backbone. Next, magnesium-dependent phosphatidate phosphatase catalyzes the conversion of phosphatidic acid into diacylglycerol. Last, the enzyme diacylglycerol O-acyltransferase synthesizes triacylglycerol from diacylglycerol and a fatty acyl-CoA.

Proteins
Glycerol-3-phosphate acyltransferase 1, mitochondrial (GPAM, Q9HCL2); Glycerol-3-phosphate dehydrogenase [NAD(+)], cytoplasmic (GPD1, P21695); 1-acyl-sn-glycerol-3-phosphate acyltransferase alpha (AGPAT1, Q99943); Diacylglycerol O-acyltransferase 1 (DGAT1, O75907); Phosphatidate phosphatase LPIN1 (LPIN1, Q14693)

Metabolites
Anteisoheneicosanoyl-CoA; Coenzyme A; DG(a-21:0/16:0/0:0); Dihydroxyacetone phosphate; Glycerol 3-phosphate; Hydrogen Ion; Isopentadecanoyl-CoA; LPA(a-21:0/0:0); NAD; NADH; PA(a-21:0/16:0); Palmityl-CoA; Phosphate; TG(a-21:0/16:0/i-15:0); Water

Reactions and transport
1. NADH + Dihydroxyacetone phosphate + Hydrogen Ion => NAD + Glycerol 3-phosphate; enzyme: Glycerol-3-phosphate dehydrogenase [NAD(+)], cytoplasmic (GPD1)
2. Anteisoheneicosanoyl-CoA + Glycerol 3-phosphate => Coenzyme A + LPA(a-21:0/0:0); enzyme: Glycerol-3-phosphate acyltransferase 1, mitochondrial (GPAM)
3. Palmityl-CoA + LPA(a-21:0/0:0) => Coenzyme A + PA(a-21:0/16:0); enzyme: 1-acyl-sn-glycerol-3-phosphate acyltransferase alpha (AGPAT1)
4. Water + PA(a-21:0/16:0) => DG(a-21:0/16:0/0:0) + Phosphate; enzyme: Phosphatidate phosphatase LPIN1 (LPIN1)
5. Isopentadecanoyl-CoA + DG(a-21:0/16:0/0:0) => Coenzyme A + TG(a-21:0/16:0/i-15:0); enzyme: Diacylglycerol O-acyltransferase 1 (DGAT1)

Linked pathways
Glycolysis via Dihydroxyacetone phosphate

References
PMID 18238778, PMID 21873652, PMID 16214399, PMID 8944226, PMID 24549054, PMID 7772607, PMID 14702039, PMID 17974005